Cardiolipin Biosynthesis CL(i-12:0/a-15:0/i-20:0/a-15:0) (SMP0050022, PW050930)

Organism: Homo sapiens
Category: Disease

Summary:
Cardiolipin (CL) is an important component of the inner mitochondrial membrane where it constitutes about 20% of the total lipid composition. It is essential for the optimal function of numerous enzymes that are involved in mitochondrial energy metabolism. (Wikipedia) Cardiolipin biosynthesis occurs mainly in the mitochondria, but there also exists an alternative synthesis route for CDP-diacylglycerol that takes place in the endoplasmic reticulum. This second route may supplement this pathway. All membrane-localized enzymes are coloured dark green in the image. First, dihydroxyacetone phosphate (or glycerone phosphate) from glycolysis is used by the cytosolic enzyme glycerol-3-phosphate dehydrogenase [NAD(+)] to synthesize sn-glycerol 3-phosphate. Second, the mitochondrial outer membrane enzyme glycerol-3-phosphate acyltransferase esterifies an acyl-group to the sn-1 position of sn-glycerol 3-phosphate to form 1-acyl-sn-glycerol 3-phosphate (lysophosphatidic acid or LPA). Third, the enzyme 1-acyl-sn-glycerol-3-phosphate acyltransferase converts LPA into phosphatidic acid (PA or 1,2-diacyl-sn-glycerol 3-phosphate) by esterifying an acyl-group to the sn-2 position of the glycerol backbone. PA is then transferred to the inner mitochondrial membrane to continue cardiolipin synthesis. Fourth, magnesium-dependent phosphatidate cytidylyltransferase catalyzes the conversion of PA into CDP-diacylglycerol. Fifth, CDP-diacylglycerol--glycerol-3-phosphate 3-phosphatidyltransferase synthesizes phosphatidylglycerophosphate (PGP). Sixth, phosphatidylglycerophosphatase and protein-tyrosine phosphatase dephosphorylates PGP to form phosphatidylglycerol (PG). Last, cardiolipin synthase catalyzes the synthesis of cardiolipin by transferring a phosphatidyl group from a second CDP-diacylglycerol to PG. It requires a divalent metal cation cofactor. Newly synthesized cardiolipins undergo remodeling, a process carried out by the enzyme tafazzin. A mutated tafazzin gene disrupts this post-synthetic remodeling and causes Barth syndrome (BTHS), an X-linked human disease (PMID: 16973164). BTHS patients seem to lack acyl specificity and consequently, many potential cardiolipin species can exist (PMID: 16226238).

Reactions and transport:
1. NADH + Dihydroxyacetone phosphate + Hydrogen Ion => NAD + Glycerol 3-phosphate; catalyst: Glycerol-3-phosphate dehydrogenase [NAD(+)], cytoplasmic (GPD1)
2. Isododecanoyl-CoA + Glycerol 3-phosphate => Coenzyme A + LPA(i-12:0/0:0); catalyst: Glycerol-3-phosphate acyltransferase 1, mitochondrial (GPAM)
3. LPA(i-12:0/0:0) + Anteisopentadecanoyl-CoA => Coenzyme A + PA(i-12:0/a-15:0); catalyst: 1-acyl-sn-glycerol-3-phosphate acyltransferase epsilon (AGPAT5)
4. Cytidine triphosphate + PA(i-12:0/a-15:0) => CDP-DG(i-12:0/a-15:0) + Pyrophosphate; catalyst: Phosphatidate cytidylyltransferase 2 (CDS2); EC 2.7.7.41
5. CDP-DG(i-12:0/a-15:0) + Glycerol 3-phosphate => Cytidine monophosphate + PGP(i-12:0/a-15:0); catalyst: CDP-diacylglycerol--glycerol-3-phosphate 3-phosphatidyltransferase, mitochondrial (PGS1); EC 2.7.8.5
6. Water + PGP(i-12:0/a-15:0) => PG(i-12:0/a-15:0) + Phosphate; catalyst: Phosphatidylglycerophosphatase and protein-tyrosine phosphatase 1 (PTPMT1)
7. CDP-DG(i-20:0/a-15:0) + PG(i-12:0/a-15:0) => Cytidine monophosphate + CL(i-12:0/a-15:0/i-20:0/a-15:0); catalyst: Cardiolipin synthase (CRLS1)

Linked pathways:
Glycolysis via Dihydroxyacetone phosphate

Proteins:
Phosphatidate cytidylyltransferase 2 (CDS2, O95674); Cardiolipin synthase (CRLS1, Q9UJA2); CDP-diacylglycerol--glycerol-3-phosphate 3-phosphatidyltransferase, mitochondrial (PGS1, Q32NB8); Glycerol-3-phosphate acyltransferase 1, mitochondrial (GPAM, Q9HCL2); Glycerol-3-phosphate dehydrogenase [NAD(+)], cytoplasmic (GPD1, P21695); Phosphatidylglycerophosphatase and protein-tyrosine phosphatase 1 (PTPMT1, Q8WUK0); 1-acyl-sn-glycerol-3-phosphate acyltransferase epsilon (AGPAT5, Q9NUQ2)

Metabolites:
Anteisopentadecanoyl-CoA; CDP-DG(i-12:0/a-15:0); CDP-DG(i-20:0/a-15:0); CL(i-12:0/a-15:0/i-20:0/a-15:0); Coenzyme A; Cytidine monophosphate; Cytidine triphosphate; Dihydroxyacetone phosphate; Glycerol 3-phosphate; Hydrogen Ion; Isododecanoyl-CoA; LPA(i-12:0/0:0); NAD; NADH; PA(i-12:0/a-15:0); PG(i-12:0/a-15:0); PGP(i-12:0/a-15:0); Phosphate; Pyrophosphate; Water

References:
PMID 16678169, PMID 21173190, PMID 22409430, PMID 18238778, PMID 16460752, PMID 24549054, PMID 7772607, PMID 14702039, PMID 17974005